Pantothenate and CoA biosynthesis in an organism or community that the file does not name
Subsystem of bin1.fa_assembly.RAST.mdl (vicru93/Community-scale-metabolic-modelling-in-AD), a genome-scale metabolic model of an organism or community that the file does not name. It holds 3 reactions and 1 gene.
The model file names no subsystems; reactions are grouped by the subsystem or pathway that their identifiers have in BiGG, VMH, KEGG or MetaCyc, so a group may be only a fragment of its pathway.

- NADPH + H+ + ALCTT <=> NADP + 2,3-Dihydroxy-isovalerate in the cytosol. 2,3-Dihydroxy-3-methylbutanoate:NADP+ oxidoreductase (isomerizing) (EC 1.1.1.86), encoded by bin1.fa_assembly.RAST.CDS.1807.
- 2,3-Dihydroxy-isovalerate => 3-Methyl-2-oxobutanoate + H2O in the cytosol. 2,3-Dihydroxy-3-methylbutanoate hydro-lyase (EC 4.2.1.9), no gene assigned.
- CoA + apo-ACP => Adenosine 3-5-bisphosphate + ACP in the cytosol. CoA:apo-[acyl-carrier-protein] pantetheinephosphotransferase (EC 2.7.8.-, 2.7.8.7), no gene assigned.